One subsystem of genericHuman2 (SysBioChalmers/LiverCellMetabolismSimulation), a genome-scale metabolic model of Homo sapiens: 9 reactions and 12 genes.

1. HMR_0709, EC 3.1.2.2, 3.1.2.22
   H2O + palmitoyl-CoA → CoA + palmitate  (compartment p)
   Genes: ACOT7 or ACOT2 or PPT1 or BAAT or ACOT4 or ACOT1 or ACOT6 or ENSG00000205794 or PPT2

2. HMR_2172, EC 3.1.2.14, 3.1.2.21
   dodecanoyl-[ACP] + H2O → [ACP] + lauric acid  (cytosol)
   Genes: OLAH or FASN

3. HMR_2150, EC 2.3.1.85
   [ACP] + acetyl-CoA → acetyl-[ACP] + CoA  (cytosol)
   Genes: FASN

4. HMR_2151, EC 2.3.1.85, 2.3.1.39
   [ACP] + malonyl-CoA → CoA + malonyl-[ACP]  (cytosol)
   Genes: MCAT or FASN

5. HMR_2177, EC 3.1.2.14, 2.3.1.85
   H2O + tetradecanoyl-[ACP] → [ACP] + myristic acid  (cytosol)
   Genes: OLAH or FASN

6. HMR_2182, EC 3.1.2.14, 2.3.1.85
   H2O + hexadecanoyl-[ACP] → [ACP] + palmitate  (cytosol)
   Genes: OLAH or FASN

7. HMR_2248, EC 3.1.2.14, 2.3.1.85
   H2O + tridecanoyl-[ACP] → [ACP] + tridecylic acid  (cytosol)
   Genes: OLAH or FASN

8. HMR_2253, EC 3.1.2.14, 2.3.1.85
   H2O + pentadecanoyl-[ACP] → [ACP] + pentadecylic acid  (cytosol)
   Genes: OLAH or FASN

9. HMR_2258, EC 3.1.2.14, 2.3.1.85
   H2O + heptadecanoyl-[ACP] → [ACP] + margaric acid  (cytosol)
   Genes: OLAH or FASN

Genes: ACOT7, ACOT2, PPT1, BAAT, ACOT4, ACOT1, ACOT6, ENSG00000205794, PPT2, FASN, MCAT, OLAH

Subsystem: Fatty acid transfer reactions